# Cysteine and methionine metabolism - Borrelia hermsii CC1
KEGG pathway bhi00270
Organism: Borrelia hermsii CC1 (Prokaryotes > Bacteria > Spirochaetota > Borrelia)
Genes are placed on KEGG's reference pathway by orthology. The organism may not use every step.
Only part of this genome's gene assignments is listed here.
Class: Metabolism > Amino acid metabolism

[Reactions]
- 5'-Methylthioadenosine => 5-Methylthio-D-ribose. 5'-Methylthioadenosine + H2O <=> Adenine + 5-Methylthio-D-ribose (R01401, EC 3.2.2.9). Catalysed by adenosylhomocysteine nucleosidase: L283_01825.
- 5'-Methylthioadenosine => S-Methyl-5-thio-D-ribose 1-phosphate. 5'-Methylthioadenosine + Orthophosphate <=> Adenine + S-Methyl-5-thio-D-ribose 1-phosphate (R01402, EC 2.4.2.28). Catalysed by purine-nucleoside/S-methyl-5'-thioadenosine phosphorylase / adenosine deaminase: L283_02340.
- S-Adenosyl-L-homocysteine => S-Ribosyl-L-homocysteine. S-Adenosyl-L-homocysteine + H2O <=> S-Ribosyl-L-homocysteine + Adenine (R00194, EC 3.2.2.9). Catalysed by adenosylhomocysteine nucleosidase: L283_01825.
- Mercaptopyruvate => 3-Mercaptolactate. 3-Mercaptolactate + NAD+ <=> Mercaptopyruvate + NADH + H+ (R03104, EC 1.1.1.27). Catalysed by L-lactate dehydrogenase: ldh (L283_00420).
